AGORA2 Campylobacter jejuni subsp jejuni LMG 23211: Peptide metabolism
Organism: Campylobacter jejuni subsp jejuni LMG 23211
18 reactions and 3 genes.

- L-alanyl-L-aspartate + H2O <=> L-alanine + L-aspartate in the cytosol. Hydrolysis of L-alanyl-L-aspartate (EC 3.4.11.23), encoded by CJE96_RS04665 or CJE96_RS07865 or CJE96_RS01570.
- L-alanyl-L-glutamine + H2O <=> L-alanine + L-glutamine in the cytosol. Hydrolysis of L-alanyl-L-glutamine (EC 3.4.11.23), encoded by CJE96_RS04665 or CJE96_RS07865 or CJE96_RS01570.
- L-alanyl-L-glutamate + H2O <=> L-alanine + L-glutamate in the cytosol. Hydrolysis of L-alanyl-L-glutamate (EC 3.4.11.23), encoded by CJE96_RS04665 or CJE96_RS07865 or CJE96_RS01570.
- L-alanylglycine + H2O <=> L-alanine + Glycine in the cytosol. Hydrolysis of L-alanylglycine (EC 3.4.11.23), encoded by CJE96_RS04665 or CJE96_RS07865 or CJE96_RS01570.
- L-alanyl-L-histidine + H2O <=> L-alanine + L-histidine in the cytosol. Hydrolysis of L-alanyl-L-histidine (EC 3.4.11.23), encoded by CJE96_RS04665 or CJE96_RS07865 or CJE96_RS01570.
- L-alanyl-L-leucine + H2O <=> L-alanine + L-leucine in the cytosol. Hydrolysis of L-alanyl-L-leucine (EC 3.4.11.23), encoded by CJE96_RS04665 or CJE96_RS07865 or CJE96_RS01570.
- L-alanyl-L-threonine + H2O <=> L-alanine + L-threonine in the cytosol. Hydrolysis of L-alanyl-L-threonine (EC 3.4.11.23), encoded by CJE96_RS04665 or CJE96_RS07865 or CJE96_RS01570.
- H2O + L-methionyl-L-alanine <=> L-alanine + L-methionine in the cytosol. Hydrolysis of L-methionyl-L-alanine (EC 3.4.11.23), encoded by CJE96_RS04665 or CJE96_RS07865 or CJE96_RS01570.
- Glycyl-L-methionine + H2O <=> Glycine + L-methionine in the cytosol. Hydrolysis of Glycyl-L-methionine (EC 3.4.11.23), encoded by CJE96_RS04665 or CJE96_RS07865 or CJE96_RS01570.
- Glycyl-L-asparagine + H2O <=> L-asparagine + Glycine in the cytosol. Hydrolysis of Glycyl-L-asparagine (EC 3.4.11.23), encoded by CJE96_RS04665 or CJE96_RS07865 or CJE96_RS01570.
- Glycyl-L-aspartate + H2O <=> L-aspartate + Glycine in the cytosol. Hydrolysis of Glycyl-L-aspartate (EC 3.4.11.23), encoded by CJE96_RS04665 or CJE96_RS07865 or CJE96_RS01570.
- Glycyl-L-glutamine + H2O <=> L-glutamine + Glycine in the cytosol. Hydrolysis of Glycyl-L-glutamine (EC 3.4.11.23), encoded by CJE96_RS04665 or CJE96_RS07865 or CJE96_RS01570.
- Glycyl-L-glutamate + H2O <=> L-glutamate + Glycine in the cytosol. Hydrolysis of Glycyl-L-glutamate (EC 3.4.11.23), encoded by CJE96_RS04665 or CJE96_RS07865 or CJE96_RS01570.
- Glycylleucine + H2O <=> Glycine + L-leucine in the cytosol. Hydrolysis of Glycylleucine (EC 3.4.11.2), encoded by CJE96_RS04665 or CJE96_RS07865 or CJE96_RS01570.
- Glycylphenylalanine + H2O <=> Glycine + L-phenylalanine in the cytosol. Hydrolysis of Glycylphenylalanine (EC 3.4.11.2), encoded by CJE96_RS04665 or CJE96_RS07865 or CJE96_RS01570.
- Glycylproline + H2O <=> Glycine + L-proline in the cytosol. Hydrolysis of Prolylglycine (EC 3.4.13.18), encoded by CJE96_RS04665 or CJE96_RS07865 or CJE96_RS01570.
- Glycyl-L-tyrosine + H2O <=> Glycine + L-tyrosine in the cytosol. Hydrolysis of Glycyl-L-tyrosine (EC 3.4.11.23), encoded by CJE96_RS04665 or CJE96_RS07865 or CJE96_RS01570.
- Gly-Cys + H2O => L-cysteine + Glycine in the cytosol. Gly-Cys aminopeptidase, encoded by CJE96_RS04665 or CJE96_RS07865 or CJE96_RS01570.